Cardiolipin Biosynthesis CL(13:0/13:0/19:0/i-19:0) (SMP0665695)

Organism: Rattus norvegicus
Category: Metabolite Pathway / Metabolic
Propagated by homology from SMP0225191

Summary:
Cardiolipin (CL) is an important component of the inner mitochondrial membrane where it constitutes about 20% of the total lipid composition. It is essential for the optimal function of numerous enzymes that are involved in mitochondrial energy metabolism (Wikipedia). Cardiolipin biosynthesis occurs mainly in the mitochondria, but there also exists an alternative synthesis route for CDP-diacylglycerol that takes place in the endoplasmic reticulum. This second route may supplement this pathway. All membrane-localized enzymes are coloured dark green in the image. First, dihydroxyacetone phosphate (or glycerone phosphate) from glycolysis is used by the cytosolic enzyme glycerol-3-phosphate dehydrogenase [NAD(+)] to synthesize sn-glycerol 3-phosphate. Second, the mitochondrial outer membrane enzyme glycerol-3-phosphate acyltransferase esterifies an acyl-group to the sn-1 position of sn-glycerol 3-phosphate to form 1-acyl-sn-glycerol 3-phosphate (lysophosphatidic acid or LPA). Third, the enzyme 1-acyl-sn-glycerol-3-phosphate acyltransferase converts LPA into phosphatidic acid (PA or 1,2-diacyl-sn-glycerol 3-phosphate) by esterifying an acyl-group to the sn-2 position of the glycerol backbone. PA is then transferred to the inner mitochondrial membrane to continue cardiolipin synthesis. Fourth, magnesium-dependent phosphatidate cytidylyltransferase catalyzes the conversion of PA into CDP-diacylglycerol. Fifth, CDP-diacylglycerol--glycerol-3-phosphate 3-phosphatidyltransferase synthesizes phosphatidylglycerophosphate (PGP). Sixth, phosphatidylglycerophosphatase and protein-tyrosine phosphatase dephosphorylates PGP to form phosphatidylglycerol (PG). Last, cardiolipin synthase catalyzes the synthesis of cardiolipin by transferring a phosphatidyl group from a second CDP-diacylglycerol to PG. It requires a divalent metal cation cofactor.

References:
PMID 15057822, PMID 22673903, PMID 15489334, PMID 15632090